Cysteine metabolism in Chlamydomonas reinhardtii
Subsystem of Chang2011_MetabolicNetworkReconstruction_ChlamydomonasReinhardtii (WiFuchs/cvmax), a genome-scale metabolic model of Chlamydomonas reinhardtii. It holds 14 reactions and 20 genes.

reaction | equation | compartment | EC | gene rule | PMID
CTINBL: cystathionine beta-lyase, cystine | H2O + L-Cystine → Ammonium + Pyruvate + Thiocysteine | chloroplast | 4.4.1.1, 4.4.1.8, 4.4.1. | CRv4_Au5.s16.g6444.t1 | -
CYSTBL: cystathionine beta-lyase | H+ + Hydrogen sulfide + Ammonium + Pyruvate → L-Cysteine + H2O | chloroplast | 4.4.1.1, 4.4.1.28, 4.4.1.8 | CRv4_Au5.s16.g6444.t1 | -
CYSDO: cysteine dioxygenase | L-Cysteine + O2 → 3-Sulfino-L-alanine + H+ | chloroplast | 1.13.11.20 | CRv4_Au5.s3.g10432.t1 or CRv4_Au5.s3.g10641.t1 | -
AATG: aspartate aminotransferase, glutamate forming | 3-Sulfino-L-alanine + 2-Oxoglutarate → 3-Sulfinopyruvate + L-Glutamate | chloroplast | 2.6.1.1 | CRv4_Au5.s2.g8757.t1 or CRv4_Au5.s2.g9246.t1 | -
AATC: aspartate aminotransferase, cysteate forming | 2-Oxoglutarate + L-Cysteate ⇌ 3-Sulfopyruvate + L-Glutamate | chloroplast | 2.6.1.1 | CRv4_Au5.s2.g8757.t1 or CRv4_Au5.s2.g9246.t1 | -
CYSAT: aspartate aminotransferase, cysteine forming, mitochondria | L-Glutamate + Mercaptopyruvate → 2-Oxoglutarate + L-Cysteine | chloroplast | 2.6.1.1, 2.6.1.3 | CRv4_Au5.s2.g8757.t1 or CRv4_Au5.s2.g9246.t1 or CRv4_Au5.s6.g12556.t1 | -
CYSTL: cysteine---tRNA ligase | ATP + L-Cysteine + tRNA(Cys) → AMP + L-Cysteinyl-tRNA(Cys) + Diphosphate | cytosol | - | CRv4_Au5.s3.g10547.t1 or CRv4_Au5.s23.g9855.t1 | -
SAT: serine O-acetyltransferase | Acetyl-CoA + L-Serine → O-Acetyl-L-serine + CoA | chloroplast | 2.3.1.30 | CRv4_Au5.s17.g7321.t1 | -
CYSS: cysteine synthase | O-Acetyl-L-serine + Hydrogen sulfide → Acetate + L-Cysteine | chloroplast | 2.5.1.47, 2.5.1.65 | CRv4_Au5.s16.g6345.t1 or CRv4_Au5.s16.g6764.t2 or CRv4_Au5.s3.g10608.t1 or CRv4_Au5.s8.g14815.t1 | -
CYSS(trdrd): cysteine synthase, thioredoxin | O-Acetyl-L-serine + Reduced thioredoxin + Thiosulfate → Acetate + L-Cysteine + H+ + HSO3- + Oxidized thioredoxin | chloroplast | - | (CRv4_Au5.s23.g9860.t1 and CRv4_Au5.s8.g14815.t1) or (CRv4_Au5.s23.g9860.t1 and CRv4_Au5.s16.g6345.t1) or (CRv4_Au5.s23.g9860.t1 and CRv4_Au5.s3.g10608.t1) or (CRv4_Au5.s23.g9860.t1 and CRv4_Au5.s16.g6764.t2) or (CRv4_Au5.s5.g12205.t1 and CRv4_Au5.s8.g14815.t1) or (CRv4_Au5.s5.g12205.t1 and CRv4_Au5.s16.g6345.t1) or (CRv4_Au5.s5.g12205.t1 and CRv4_Au5.s3.g10608.t1) or (CRv4_Au5.s5.g12205.t1 and CRv4_Au5.s16.g6764.t2) or (CRv4_Au5.s5.g12205.t2 and CRv4_Au5.s8.g14815.t1) or (CRv4_Au5.s5.g12205.t2 and CRv4_Au5.s16.g6345.t1) or (CRv4_Au5.s5.g12205.t2 and CRv4_Au5.s3.g10608.t1) or (CRv4_Au5.s5.g12205.t2 and CRv4_Au5.s16.g6764.t2) or (CRv4_Au5.s14.g5492.t1 and CRv4_Au5.s8.g14815.t1) or (CRv4_Au5.s14.g5492.t1 and CRv4_Au5.s16.g6345.t1) or (CRv4_Au5.s14.g5492.t1 and CRv4_Au5.s3.g10608.t1) or (CRv4_Au5.s14.g5492.t1 and CRv4_Au5.s16.g6764.t2) or (CRv4_Au5.s10.g563.t1 and CRv4_Au5.s8.g14815.t1) or (CRv4_Au5.s10.g563.t1 and CRv4_Au5.s16.g6345.t1) or (CRv 4_Au5.s10.g563.t1 and CRv4_Au5.s3.g10608.t1) or (CRv4_Au5.s10.g563.t1 and CRv4_Au5.s16.g6764.t2) | -
SATm: serine O-acetyltransferase, mitochondria | Acetyl-CoA + L-Serine → O-Acetyl-L-serine + CoA | mitochondria | 2.3.1.30 | CRv4_Au5.s17.g7321.t1 | -
AATCm: aspartate aminotransferase, cysteate forming, mitochondria | 2-Oxoglutarate + L-Cysteate ⇌ 3-Sulfopyruvate + L-Glutamate | mitochondria | - | CRv4_Au5.s2.g8757.t1 or CRv4_Au5.s2.g9246.t1 or CRv4_Au5.s6.g12556.t1 | -
CYSATm: aspartate aminotransferase, cysteine forming | L-Glutamate + Mercaptopyruvate → 2-Oxoglutarate + L-Cysteine | mitochondria | 2.6.1.1, 2.6.1.3 | CRv4_Au5.s2.g8757.t1 or CRv4_Au5.s2.g9246.t1 | -
AATGm: aspartate aminotransferase, glutamate forming, mitochondria | 3-Sulfino-L-alanine + 2-Oxoglutarate → 3-Sulfinopyruvate + L-Glutamate | mitochondria | 2.6.1.1 | CRv4_Au5.s2.g8757.t1 or CRv4_Au5.s2.g9246.t1 or CRv4_Au5.s6.g12556.t1 | -